iPiccel954_patched (pnnl/p_celeri_GEM), a genome-scale metabolic model of an organism or community that the file does not name: subsystems with one or two reactions

1. methylamine:oxygen oxidoreductase (deaminating) (copper-containing), EC 1.4.3.21, 1.4.3.6
   H2O + Methylamine + O2 ⇌ Formaldehyde + Hydrogen peroxide + Ammonium  (cytosol)
Subsystem: Methane metabolism

1. D-Lactate_transport
   D-Lactate [extracellular space] → D-Lactate [cytosol]
Subsystem: Transport, cytosol

1. Biomass_Picre_Auto
   0.638449 L-Alanine [cytosol] + 0.320915 L-Arginine [cytosol] + 0.258577 L-Asparagine [cytosol] + 0.258577 L-Aspartate [cytosol] + 0.0854712 L-Cysteine [cytosol] + 0.169444 L-Glutamine [cytosol] + 0.501111 L-Glutamate [cytosol] + 0.468306 Glycine [cytosol] + 0.0888063 L-Histidine [cytosol] + 0.220963 L-Isoleucine [cytosol] + 0.408765 L-Leucine [cytosol] + 0.317678 L-Lysine [cytosol] + 0.0774916 L-Methionine [cytosol] + 0.202051 L-Phenylalanine [cytosol] + 0.469268 L-Proline [cytosol] + 0.273374 L-Serine [cytosol] + 0.273964 L-Threonine [cytosol] + 0.0562156 L-Tryptophan [cytosol] + 0.129039 L-Tyrosine [cytosol] + 0.329447 L-Valine [cytosol] + 0.0429548 CTP [cytosol] + 0.0429548 GTP [cytosol] + 0.0504252 UTP [cytosol] + 0.00574332 dATP [cytosol] + 0.00489246 dCTP [cytosol] + 0.00489246 dGTP [cytosol] + 0.00574332 dTTP [cytosol] + 0.469671 D-Mannose [cytosol] + 0.355426 D-Galactose [cytosol] + 0.12186 D-Ribose [cytosol] + 0.0549773 Chlorophyll a [thylakoid lumen] + 0.0123023 Chlorophyll b [thylakoid lumen] + 0.000886507 alpha-Carotene [chloroplast] + 0.000177301 Antheraxanthin [thylakoid lumen] + 0.00538993 beta-Carotene [thylakoid lumen] + 0.00115246 Loroxanthin [thylakoid lumen] + 0.0109153 Lutein [thylakoid lumen] + 0.00200661 Neoxanthin [thylakoid lumen] + 0.000620555 Violaxanthin [thylakoid lumen] + 0.000531904 Zeaxanthin [thylakoid lumen] + 0.000196655 12dgr160160 [chloroplast] + 3.79433e-05 1,2-Diacyl-sn-glycerol (1-hexadecanoyl,2-(9Z)-octadecenoyl, 16:0/18:1(9Z)) [chloroplast] + 0.000639614 12dgr1601826Z9Z [chloroplast] + 1.48599e-05 12dgr1601829Z12Z [chloroplast] + 0.00061809 12dgr1601836Z9Z12Z [chloroplast] + 0.000205179 12dgr1601839Z12Z15Z [chloroplast] + 0.00402016 12dgr1616Z1839Z12Z15Z [chloroplast] + 0.00134633 12dgr1619Z1829Z12Z [chloroplast] + 0.000463903 12dgr1619Z1839Z12Z15Z [chloroplast] + 3.5164e-05 12dgr180160 [chloroplast] + 8.29734e-05 12dgr1829Z12Z1839Z12Z15Z [chloroplast] + 0.000119422 12dgr1839Z12Z15Z1839Z12Z15Z [chloroplast] + 0.00123335 crm160160 [endoplasmic reticulum] + 2.79829e-05 crm160180 [endoplasmic reticulum] + 0.00157636 crm170250(O) [endoplasmic reticulum] + 6.32799e-05 crm180240 [endoplasmic reticulum] + 0.000114137 crm180260 [endoplasmic reticulum] + 0.000131907 crm180260(O) [endoplasmic reticulum] + 0.000546981 crm200160 [endoplasmic reticulum] + 0.000129068 crm200220(O) [endoplasmic reticulum] + 4.31968e-05 crm2219Z1819Z(2O) [endoplasmic reticulum] + 0.00146737 1-monoacylglycerol (16:0) [cytosol] + 6.33704e-05 mag1829Z12Z [cytosol] + 0.00290896 mag1839Z12Z15Z [cytosol] + 0.000171465 mgdg160160 [chloroplast] + 0.000361055 mgdg1601626Z9Z [chloroplast] + 0.00119843 mgdg1601636Z9Z12Z [chloroplast] + 0.00018563 mgdg1601819Z [chloroplast] + 0.00130699 mgdg1601826Z9Z [chloroplast] + 0.00255188 mgdg1601839Z12Z15Z [chloroplast] + 0.000750461 mgdg1619Z1829Z12Z [chloroplast] + 0.00270895 mgdg1619Z1839Z12Z15Z [chloroplast] + 0.00114695 mgdg1829Z12Z1626Z9Z [chloroplast] + 0.000214236 mgdg1829Z12Z1839Z12Z15Z [chloroplast] + 0.0282508 mgdg1836Z9Z12Z1636Z9Z12Z [chloroplast] + 0.00610593 mgdg1839Z12Z15Z1629Z12Z [chloroplast] + 0.000220009 mgdg1839Z12Z15Z1636Z9Z12Z [chloroplast] + 0.000891898 mgdg1839Z12Z15Z1839Z12Z15Z [chloroplast] + 0.000112614 pail160160 [chloroplast] + 7.74288e-05 pail1601819Z [chloroplast] + 0.0024721 pail16018212Z15Z [chloroplast] + 5.17705e-05 pail1601823Z6Z [chloroplast] + 5.95368e-05 pail1601826Z9Z [chloroplast] + 7.00478e-05 pail1601829Z12Z [chloroplast] + 0.0018603 pail1601836Z9Z12Z [chloroplast] + 4.97654e-05 pail1601839Z12Z15Z [chloroplast] + 2.62299e-05 pail1839Z12Z15Z1839Z12Z15Z [chloroplast] + 0.000941734 pchol1601619Z [cytosol] + 0.000239112 Phosphatidylcholine (16:0/18:1(9Z)) [cytosol] + 0.00312861 pchol1601826Z9Z [cytosol] + 0.00599584 pchol1601836Z9Z12Z [cytosol] + 1.25886e-05 pchol1801829Z12Z [cytosol] + 0.000165681 pchol1801836Z9Z12Z [cytosol] + 2.18982e-05 pchol1801839Z12Z15Z [cytosol] + 0.000771316 pchol18119Z1829Z12Z [cytosol] + 2.60442e-05 pchol1826Z9Z1826Z9Z [cytosol] + 0.000290528 pchol1829Z12Z1826Z9Z [cytosol] + 0.000147455 pchol1829Z12Z1829Z12Z [cytosol] + 0.00204951 pchol1839Z12Z15Z1829Z12Z [cytosol] + 0.00323865 pchol1839Z12Z15Z1839Z12Z15Z [cytosol] + 0.000338069 pchol819Z100 [cytosol] + 0.00390413 pe1601819Z [chloroplast] + 0.00848767 pe1601829Z12Z [chloroplast] + 0.000448884 phosphatidylethanolamine (18:0/18:1(9Z)) [cytosol] + 0.00275098 phosphatidylethanolamine (18:0/18:2(9Z,12Z)) [cytosol] + 0.000189237 phosphatidylethanolamine (18:1(11Z)/18:1(9Z)) [cytosol] + 0.00368147 pg160160 [chloroplast] + 0.0117777 pg1601619Z [chloroplast] + 0.000122688 pg1601819Z [chloroplast] + 0.000221423 pg1601829Z12Z [chloroplast] + 0.000169496 pg16018312Z15Z18Z [chloroplast] + 0.000450956 pg16112Z1839Z12Z15Z [chloroplast] + 0.0010633 pg1616Z1839Z12Z15Z [chloroplast] + 0.000800653 pg1619Z1819Z [chloroplast] + 0.00795902 pg1619Z1829Z12Z [chloroplast] + 0.0191029 pg1619Z1839Z12Z15Z [chloroplast] + 1.29104e-05 pg180160 [chloroplast] + 3.53786e-05 pg1839Z12Z15Z1829Z12Z [chloroplast] + 0.000180685 pg1839Z12Z15Z1839Z12Z15Z [chloroplast] + 0.00057944 Triacylglycerol (16:0/16:0/16:0) [chloroplast] + 0.00293063 Triacylglycerol (16:0/16:0/18:2(9Z,12Z)) [chloroplast] + 0.00384116 Triacylglycerol (16:0/16:0/18:3(6Z,9Z,12Z)) [chloroplast] + 0.00174309 Triacylglycerol (16:0/18:3(6Z9Z12Z)/18:3(6Z9Z12Z)) [chloroplast] + 0.000253085 Triacylglycerol (18:0/16:0/16:0) [chloroplast] + 3.77972e-05 Triacylglycerol (18:0/16:0/18:0) [chloroplast] + 0.000223928 tetradecanoate (n-C14:0) [chloroplast] + 0.000223928 omega hydroxy tetradecanoate (n-C14:0) [chloroplast] + 39.2727 ATP [cytosol] + 29.89 H2O [cytosol] + 7.63217e-05 Digalactosyldiacylglycerol (1-(9Z)-octadecenoyl,2-hexadecanoyl, 18:1(9Z)/16:0) [chloroplast] + 0.000558872 Digalactosyldiacylglycerol (1-(9Z)-octadecenoyl,2-(7Z)-hexadecenoyl, 18:1(9Z)/16:1(7Z)) [chloroplast] + 0.000111138 Digalactosyldiacylglycerol (1-(9Z)-octadecenoyl,2-(7Z,10Z)-hexadecadienoyl, 18:1(9Z)/16:2(7Z,10Z)) [chloroplast] + 0.000307131 Digalactosyldiacylglycerol (1-(9Z)-octadecenoyl,2-(4Z,7Z,10Z)-hexadecatrienoyl, 18:1(9Z)/16:3(4Z,7Z,10Z)) [chloroplast] + 0.000307131 Digalactosyldiacylglycerol (1-(9Z)-octadecenoyl,2-(7Z,10Z,13Z)-hexadecatrienoyl, 18:1(9Z)/16:3(7Z,10Z,13Z)) [chloroplast] + 0.000191928 Digalactosyldiacylglycerol (1-(9Z,12Z)-octadecadienoyl,2-hexadecanoyl, 18:2(9Z,12Z)/16:0) [chloroplast] + 0.00126783 Digalactosyldiacylglycerol (1-(9Z,12Z)-octadecadienoyl,2-(7Z)-hexadecenoyl, 18:2(9Z,12Z)/16:1(7Z)) [chloroplast] + 0.000283256 Digalactosyldiacylglycerol (1-(9Z,12Z)-octadecadienoyl,2-(7Z,10Z)-hexadecadienoyl, 18:2(9Z,12Z)/16:2(7Z,10Z)) [chloroplast] + 0.000736293 Digalactosyldiacylglycerol (1-(9Z,12Z)-octadecadienoyl,2-(4Z,7Z,10Z)-hexadecatrienoyl, 18:2(9Z,12Z)/16:3(4Z,7Z,10Z)) [chloroplast] + 0.000736293 Digalactosyldiacylglycerol (1-(9Z,12Z)-octadecadienoyl,2-(7Z,10Z,13Z)-hexadecatrienoyl, 18:2(9Z,12Z)/16:3(7Z,10Z,13Z)) [chloroplast] + 0.000833691 Digalactosyldiacylglycerol (1-(9Z,12Z,15Z)-octadecatrienoyl,2-hexadecanoyl, 18:3(9Z,12Z,15Z)/16:0) [chloroplast] + 0.00121072 Digalactosyldiacylglycerol (1-(9Z,12Z,15Z)-octadecatrienoyl,2-(7Z,10Z)-hexadecadienoyl, 18:3(9Z,12Z,15Z)/16:2(7Z,10Z)) [chloroplast] + 0.00239858 Digalactosyldiacylglycerol (1-(9Z,12Z,15Z)-octadecatrienoyl,2-(4Z,7Z,10Z)-hexadecatrienoyl, 18:3(9Z,12Z,15Z)/16:3(4Z,7Z,10Z)) [chloroplast] + 0.00239858 Digalactosyldiacylglycerol (1-(9Z,12Z,15Z)-octadecatrienoyl,2-(7Z,10Z,13Z)-hexadecatrienoyl, 18:3(9Z,12Z,15Z)/16:3(7Z,10Z,13Z)) [chloroplast] + 1.99801e-05 diacylglyceryl-N,N,N-trimethylhomoserine (16:0/18:1(9Z)) [cytosol] + 5.02445e-05 diacylglyceryl-N,N,N-trimethylhomoserine (16:0/18:2(9Z,12Z)) [cytosol] + 0.00021825 diacylglyceryl-N,N,N-trimethylhomoserine (16:0/18:3(5Z,9Z,12Z)) [cytosol] + 2.29193e-05 diacylglyceryl-N,N,N-trimethylhomoserine (18:1(11Z)/18:3(5Z,9Z,12Z)) [cytosol] + 1.01526e-05 diacylglyceryl-N,N,N-trimethylhomoserine (18:2(9Z,12Z)/18:2(9Z,12Z)) [cytosol] + 5.72073e-05 diacylglyceryl-N,N,N-trimethylhomoserine (18:2(9Z,12Z)/18:3(5Z,9Z,12Z)) [cytosol] + 0.000212204 diacylglyceryl-N,N,N-trimethylhomoserine (18:3(9Z,12Z,15Z)/18:3(5Z,9Z,12Z)) [cytosol] + 6.17676e-05 phosphatidylethanolamine (18:0/18:3(5Z,9Z,12Z)) [cytosol] + 5.64113e-05 phosphatidylethanolamine (18:1(11Z)/18:3(5Z,9Z,12Z)) [cytosol] + 1.92439e-05 Sulfoquinovosyldiacylglycerol (1-(11Z)-octadecenoyl,2-hexadecanoyl, 18:1(11Z)/16:0) [chloroplast] + 1.92439e-05 Sulfoquinovosyldiacylglycerol (1-(9Z)-octadecenoyl,2-hexadecanoyl, 18:1(9Z)/16:0) [chloroplast] + 4.83931e-05 Sulfoquinovosyldiacylglycerol (1-(9Z,12Z)-octadecadienoyl,2-hexadecanoyl, 18:2(9Z,12Z)/16:0) [chloroplast] + 0.000210208 Sulfoquinovosyldiacylglycerol (1-(9Z,12Z,15Z)-octadecatrienoyl,2-hexadecanoyl, 18:3(9Z,12Z,15Z)/16:0) [chloroplast] + 0.000783238 Digalactosyldiacylglycerol (160160) [chloroplast] + 0.00114783 Digalactosyldiacylglycerol (1601626Z9Z) [chloroplast] + 0.00258852 Digalactosyldiacylglycerol (1601636Z9Z12Z) [chloroplast] + 7.63217e-05 Digalactosyldiacylglycerol (1601819Z) [chloroplast] + 0.000191928 Digalactosyldiacylglycerol (1601826Z9Z) [chloroplast] + 0.000191928 Digalactosyldiacylglycerol (1601829Z12Z) [chloroplast] + 0.000833691 Digalactosyldiacylglycerol (1601839Z12Z15Z) [chloroplast] + 0.00126783 Digalactosyldiacylglycerol (1619Z1829Z12Z) [chloroplast] + 0.00400743 Digalactosyldiacylglycerol (1619Z1839Z12Z15Z) [chloroplast] + 1.34169e-05 Digalactosyldiacylglycerol (1819Z1829Z12Z) [chloroplast] + 0.000283256 Digalactosyldiacylglycerol (1829Z12Z1626Z9Z) [chloroplast] + 0.000218526 Digalactosyldiacylglycerol (1829Z12Z1839Z12Z15Z) [chloroplast] + 0.00239858 Digalactosyldiacylglycerol (1836Z9Z12Z1636Z9Z12Z) [chloroplast] + 0.00121072 Digalactosyldiacylglycerol (1839Z12Z15Z1629Z12Z) [chloroplast] + 0.00239858 Digalactosyldiacylglycerol (1839Z12Z15Z1636Z9Z12Z) [chloroplast] + 0.000810595 Digalactosyldiacylglycerol (1839Z12Z15Z1839Z12Z15Z) [chloroplast] + 0.000197487 Sulfoquinovosyldiacylglycerol (160160) [chloroplast] + 0.000289417 Sulfoquinovosyldiacylglycerol (1601626Z9Z) [chloroplast] + 0.000652673 Sulfoquinovosyldiacylglycerol (1601636Z9Z12Z) [chloroplast] + 1.92439e-05 Sulfoquinovosyldiacylglycerol (1601819Z) [chloroplast] + 4.83931e-05 Sulfoquinovosyldiacylglycerol (1601826Z9Z) [chloroplast] + 4.83931e-05 Sulfoquinovosyldiacylglycerol (1601829Z12Z) [chloroplast] + 0.000210208 Sulfoquinovosyldiacylglycerol (1601836Z9Z12Z) [chloroplast] + 0.000210208 Sulfoquinovosyldiacylglycerol (1601839Z12Z15Z) [chloroplast] + 0.00101044 Sulfoquinovosyldiacylglycerol (1616Z1839Z12Z15Z) [chloroplast] + 0.00445167 Sulfoquinovosyldiacylglycerol (1619Z1619Z) [chloroplast] + 0.000319672 Sulfoquinovosyldiacylglycerol (1619Z1829Z12Z) [chloroplast] + 0.00101044 Sulfoquinovosyldiacylglycerol (1619Z1839Z12Z15Z) [chloroplast] + 2.07056e-05 Sulfoquinovosyldiacylglycerol (180160) [chloroplast] + 7.14206e-05 Sulfoquinovosyldiacylglycerol (1829Z12Z1626Z9Z) [chloroplast] + 5.50994e-05 Sulfoquinovosyldiacylglycerol (1829Z12Z1839Z12Z15Z) [chloroplast] + 0.000604783 Sulfoquinovosyldiacylglycerol (1836Z9Z12Z1636Z9Z12Z) [chloroplast] + 0.000305272 Sulfoquinovosyldiacylglycerol (1839Z12Z15Z1629Z12Z) [chloroplast] + 0.000604783 Sulfoquinovosyldiacylglycerol (1839Z12Z15Z1636Z9Z12Z) [chloroplast] + 5.50994e-05 Sulfoquinovosyldiacylglycerol (1839Z12Z15Z1829Z12Z) [chloroplast] + 0.000204385 Sulfoquinovosyldiacylglycerol (1839Z12Z15Z1839Z12Z15Z) [chloroplast] + 0.000205042 Diacylglyceryl-trimethylhomoserine (160160) [cytosol] + 0.00111361 Diacylglyceryl-trimethylhomoserine (1601619Z) [cytosol] + 5.02445e-05 Diacylglyceryl-trimethylhomoserine (1601826Z9Z) [cytosol] + 0.00021825 Diacylglyceryl-trimethylhomoserine (1601836Z9Z12Z) [cytosol] + 2.50955e-05 Diacylglyceryl-trimethylhomoserine (1801836Z9Z12Z) [cytosol] + 2.50955e-05 Diacylglyceryl-trimethylhomoserine (1801839Z12Z15Z) [cytosol] + 1.01526e-05 Diacylglyceryl-trimethylhomoserine (1826Z9Z1826Z9Z) [cytosol] + 1.01526e-05 Diacylglyceryl-trimethylhomoserine (1829Z12Z1826Z9Z) [cytosol] + 5.72073e-05 Diacylglyceryl-trimethylhomoserine (1839Z12Z15Z1829Z12Z) [cytosol] + 0.000212204 Diacylglyceryl-trimethylhomoserine (1839Z12Z15Z1839Z12Z15Z) [cytosol] + 0.000441386 starch n=300 repeat units (80 repeat units amylose, 220 repeat units amylopectin, corresponds to maize starch) [chloroplast] → 39.24 ADP [cytosol] + 39.24 H+ [cytosol] + 39.24 Phosphate [cytosol]
Subsystem: Biomass and maintenance

1. pmtcoa_TRANSFERASE3_x
   Palmitoyl-CoA (n-C16:0CoA) [cytosol] → Palmitoyl-CoA (n-C16:0CoA) [peroxisome]
Subsystem: Transport, peroxisomal